Tropane, piperidine and pyridine alkaloid biosynthesis in Caldisphaera lagunensis (strain DSM 15908 / JCM 11604 / IC-154)
Subsystem of Path2Models BMID000000142133, a genome-scale metabolic model of Caldisphaera lagunensis (strain DSM 15908 / JCM 11604 / IC-154). It holds 2 reactions and 3 genes.
The model assigns no subsystems; reactions are grouped by the KEGG pathway of their KEGG reaction, so a group may be only a fragment of its pathway. Arrows are two-way because the pipeline did not curate directions.

reaction | equation | compartment | EC | gene rule | PMID
L-Phenylalanine:2-oxoglutarate aminotransferase | 2-oxoglutarate + L-phenylalanine ⇌ keto-phenylpyruvate + L-glutamate | intracellular | 2.6.1.1, 2.6.1.24, 2.6.1.42, 2.6.1.5, 2.6.1.57, 2.6.1.58, 2.6.1.60, 2.6.1.7, 2.6.1.9 | CALAG_RS03315 [Calag_0682] or CALAG_RS03835 [Calag_0788] or CALAG_RS05850 [Calag_1197] | -
L-phenylalanine:pyruvate aminotransferase | pyruvate + L-phenylalanine ⇌ keto-phenylpyruvate + L-alanine zwitterion | intracellular | 2.6.1.58 | CALAG_RS03315 [Calag_0682] or CALAG_RS03835 [Calag_0788] or CALAG_RS05850 [Calag_1197] | -

Genes: CALAG_RS03315, CALAG_RS03835, CALAG_RS05850